One subsystem of Lactobacillus fermentum NB-22 (Tjmoutinho/Lactobacillus), a genome-scale metabolic model of Limosilactobacillus fermentum: 3 reactions and 7 genes.
The model file names no subsystems; reactions are grouped by the subsystem or pathway that their identifiers have in BiGG, VMH, KEGG or MetaCyc, so a group may be only a fragment of its pathway.

1. L-cysteinylglycine dipeptidase, EC 3.4.11.1, 3.4.11.2, 3.4.11.23
   H2O + Cys-Gly ⇌ Glycine + L-Cysteine  (cytosol)
   Genes: 1408443_._3_._peg_._1799 or 1408443_._3_._peg_._1766

2. L-Glutamate:L-cysteine gamma-ligase (ADP-forming), EC 6.3.2.2
   ATP + L-Glutamate + L-Cysteine → ADP + Phosphate + H+ + gamma-Glutamylcysteine  (cytosol)
   Genes: 1408443_._3_._peg_._1449 or 1408443_._3_._peg_._1585 or 1408443_._3_._peg_._592 or 1408443_._3_._peg_._826

3. Thiosulfate:thiol sulfurtransferase, EC 2.8.1.3
   2 GSH + H2S2O3 ⇌ H+ + Sulfite + Oxidized glutathione + H2S  (cytosol)
   Genes: 1408443_._3_._peg_._1706

Genes: 1408443_._3_._peg_._1449, 1408443_._3_._peg_._1585, 1408443_._3_._peg_._592, 1408443_._3_._peg_._826, 1408443_._3_._peg_._1799, 1408443_._3_._peg_._1766, 1408443_._3_._peg_._1706

Subsystem: Glutathione metabolism